One subsystem of KBase model GCF_000019945.1, a genome-scale metabolic model of Methylorubrum populi BJ001: 63 reactions and 81 genes.
The model file names no subsystems; reactions are grouped by the subsystem or pathway that their identifiers have in BiGG, VMH, KEGG or MetaCyc, so a group may be only a fragment of its pathway.

1. Transport of dicarboxylates, extracellular, EC 2.A.56.-.-
   H+ [extracellular space] + Fumarate [extracellular space] ⇌ H+ [cytosol] + Fumarate [cytosol]
   Genes: MPOP_RS11380 and MPOP_RS16200

2. Transport of succinate, extracellular, EC 2.A.56.-.-
   Succinate [extracellular space] + H+ [extracellular space] ⇌ Succinate [cytosol] + H+ [cytosol]
   Genes: MPOP_RS11380 and MPOP_RS16200

3. Lead (Pb+2) ABC transporter
   H2O [cytosol] + ATP [cytosol] + Pb [cytosol] → ADP [cytosol] + Phosphate [cytosol] + H+ [cytosol] + Pb [extracellular space]
   Genes: MPOP_RS12730 and MPOP_RS20375 and MPOP_RS14005 and MPOP_RS20445 and MPOP_RS20155 and MPOP_RS12655

4. oligopeptide-transporting ATPase, EC 3.6.3.23, 3.A.1.5.-
   H2O [cytosol] + ATP [cytosol] + L-alanylglycine [extracellular space] → ADP [cytosol] + Phosphate [cytosol] + H+ [cytosol] + L-alanylglycine [cytosol]
   Genes: (MPOP_RS12190 and MPOP_RS23670) or MPOP_RS10315 or (MPOP_RS23660 and MPOP_RS18915 and MPOP_RS19865)

5. Dipeptide transport via ABC system (ala-thr), EC 3.A.1.5.-
   H2O [cytosol] + ATP [cytosol] + ala-L-Thr-L [extracellular space] → ADP [cytosol] + Phosphate [cytosol] + H+ [cytosol] + ala-L-Thr-L [cytosol]
   Genes: (MPOP_RS23670 and MPOP_RS12190) or MPOP_RS10315 or (MPOP_RS23660 and MPOP_RS18915 and MPOP_RS19865)

6. phosphate ABC transporter permease protein
   PPi [cytosol] + H+ [cytosol] → PPi [extracellular space] + H+ [extracellular space]
   Genes: MPOP_RS26350

7. Dipeptide transport via ABC system (ala-glu), EC 3.A.1.5.-
   H2O [cytosol] + ATP [cytosol] + ala-L-glu-L [extracellular space] → ADP [cytosol] + Phosphate [cytosol] + H+ [cytosol] + ala-L-glu-L [cytosol]
   Genes: (MPOP_RS23670 and MPOP_RS12190) or MPOP_RS10315 or (MPOP_RS23660 and MPOP_RS18915 and MPOP_RS19865)

8. salicin transport via PEP:Pyr PTS
   Phosphoenolpyruvate [cytosol] + Salicin [extracellular space] ⇌ Pyruvate [cytosol] + Salicin-6P [cytosol]
   Genes: ptsP

9. oligopeptide-transporting ATPase, EC 3.6.3.23, 3.A.1.5.-
   H2O [cytosol] + ATP [cytosol] + Cys-Gly [extracellular space] → ADP [cytosol] + Phosphate [cytosol] + H+ [cytosol] + Cys-Gly [cytosol]
   Genes: (MPOP_RS23670 and MPOP_RS12190) or MPOP_RS10315 or (MPOP_RS23660 and MPOP_RS18915 and MPOP_RS19865)

10. transport of (r)-3-hydroxybutanoate [extraorganism-cytosol](passive)
   (R)-3-Hydroxybutanoate [extracellular space] ⇌ (R)-3-Hydroxybutanoate [cytosol]
   Genes: MPOP_RS21895

11. Ammonia transport via diffusion
   NH3 [extracellular space] ⇌ NH3 [cytosol]
   Genes: MPOP_RS25350 and MPOP_RS10245

12. hexanesulfonate transport via ABC system
   H2O [cytosol] + ATP [cytosol] + hexanesulfonate [extracellular space] → ADP [cytosol] + Phosphate [cytosol] + H+ [cytosol] + hexanesulfonate [cytosol]
   Genes: MPOP_RS21075 and MPOP_RS17915 and MPOP_RS17910 and MPOP_RS17895 and MPOP_RS24240 and MPOP_RS24220 and MPOP_RS17890 and MPOP_RS08805 and MPOP_RS17900 and MPOP_RS02025 and MPOP_RS02040 and MPOP_RS08795

13. transport of malonate [extraorganism-cytosol](secondary symport)
   Malonate [extracellular space] + Na+ [extracellular space] ⇌ Malonate [cytosol] + Na+ [cytosol]
   Genes: madM and madL

14. oligopeptide-transporting ATPase, EC 3.6.3.23, 3.A.1.5.-
   H2O [cytosol] + ATP [cytosol] + Gly-Met [extracellular space] → ADP [cytosol] + Phosphate [cytosol] + H+ [cytosol] + Gly-Met [cytosol]
   Genes: (MPOP_RS12190 and MPOP_RS23670) or MPOP_RS10315 or (MPOP_RS23660 and MPOP_RS18915 and MPOP_RS19865)

15. cytochrome oxidase bo3 (ubiquinol-8: 2.5 protons)
   0.5 O2 [cytosol] + 2.5 H+ [cytosol] + Ubiquinol-8 [cytosol] → H2O [cytosol] + 2.5 H+ [extracellular space] + Ubiquinone-8 [cytosol]
   Genes: cyoA or cyoC or cyoD or cyoB or (MPOP_RS25395 and MPOP_RS09645 and MPOP_RS06525 and cydB and cydB and cydB) or sdhC or (petA and MPOP_RS12335) or (MPOP_RS06520 and MPOP_RS06515)

16. Hexadecanoate transport via proton symport
   H+ [extracellular space] + Palmitate [extracellular space] ⇌ H+ [cytosol] + Palmitate [cytosol]
   Genes: MPOP_RS22195

17. oligopeptide-transporting ATPase, EC 3.6.3.23, 3.A.1.5.-
   H2O [cytosol] + ATP [cytosol] + ala-L-asp-L [extracellular space] → ADP [cytosol] + Phosphate [cytosol] + H+ [cytosol] + ala-L-asp-L [cytosol]
   Genes: (MPOP_RS12190 and MPOP_RS23670) or MPOP_RS10315 or (MPOP_RS23660 and MPOP_RS18915 and MPOP_RS19865)

18. Gly-Phe ABC transporters, EC 3.A.1.5.-
   H2O [cytosol] + ATP [cytosol] + Gly-Phe [extracellular space] → ADP [cytosol] + Phosphate [cytosol] + H+ [cytosol] + Gly-Phe [cytosol]
   Genes: (MPOP_RS12190 and MPOP_RS23670) or MPOP_RS10315 or (MPOP_RS23660 and MPOP_RS18915 and MPOP_RS19865)

19. Butyro-betaine ABC transport
   H2O [cytosol] + ATP [cytosol] + Butyro-betaine [extracellular space] → ADP [cytosol] + Phosphate [cytosol] + H+ [cytosol] + Butyro-betaine [cytosol]
   Genes: MPOP_RS19735

20. Gly-Cys ABC transporters, EC 3.A.1.5.-
   H2O [cytosol] + ATP [cytosol] + Gly-Cys [extracellular space] → ADP [cytosol] + Phosphate [cytosol] + H+ [cytosol] + Gly-Cys [cytosol]
   Genes: (MPOP_RS12190 and MPOP_RS23670) or MPOP_RS10315 or (MPOP_RS23660 and MPOP_RS18915 and MPOP_RS19865)

21. Xanthine ion-coupled transport, EC 2.A.40.-.-
   H+ [extracellular space] + XAN [extracellular space] ⇌ H+ [cytosol] + XAN [cytosol]
   Genes: MPOP_RS05655

22. oligopeptide-transporting ATPase, EC 3.6.3.23, 3.A.1.5.-
   H2O [cytosol] + ATP [cytosol] + Gly-Gln [extracellular space] → ADP [cytosol] + Phosphate [cytosol] + H+ [cytosol] + Gly-Gln [cytosol]
   Genes: (MPOP_RS12190 and MPOP_RS23670) or MPOP_RS10315 or (MPOP_RS23660 and MPOP_RS18915 and MPOP_RS19865)

23. ATP phosphohydrolase (vitamin B12-importing), EC 3.6.3.33
   H2O [cytosol] + ATP [cytosol] + Vitamin B12r [extracellular space] → ADP [cytosol] + Phosphate [cytosol] + H+ [cytosol] + Vitamin B12r [cytosol]
   Genes: MPOP_RS18900 and MPOP_RS18895

24. monosaccharide-transporting ATPase, EC 3.6.3.17
   H2O [cytosol] + ATP [cytosol] + Thyminose [extracellular space] → ADP [cytosol] + Phosphate [cytosol] + H+ [cytosol] + Thyminose [cytosol]
   Genes: MPOP_RS21480

25. Arsenate transporter
   Arsenate [cytosol] → Arsenate [extracellular space]
   Genes: MPOP_RS03470 and MPOP_RS21960

26. Inorganic phosphate transporter, EC 2.A.20.-.-
   Phosphate [cytosol] + H+ [cytosol] → Phosphate [extracellular space] + H+ [extracellular space]
   Genes: MPOP_RS26350

27. ZN2t4
   Zn2+ [cytosol] + H+ [extracellular space] + K+ [extracellular space] ⇌ Zn2+ [extracellular space] + H+ [cytosol] + K+ [cytosol]
   Genes: MPOP_RS07470 and MPOP_RS20165 and MPOP_RS20230

28. Gly-Try ABC transporters, EC 3.A.1.5.-
   H2O [cytosol] + ATP [cytosol] + Gly-Tyr [extracellular space] → ADP [cytosol] + Phosphate [cytosol] + H+ [cytosol] + Gly-Tyr [cytosol]
   Genes: (MPOP_RS23670 and MPOP_RS12190) or MPOP_RS10315 or (MPOP_RS23660 and MPOP_RS18915 and MPOP_RS19865)

29. Proton sodium antiport
   H+ [cytosol] + Na+ [extracellular space] ⇌ H+ [extracellular space] + Na+ [cytosol]
   Genes: nhaA or MPOP_RS04405 or MPOP_RS04405

30. Tetradecanoate transport via proton symport
   H+ [extracellular space] + Myristic acid [extracellular space] ⇌ H+ [cytosol] + Myristic acid [cytosol]
   Genes: MPOP_RS22195

31. cobalt transport in/out via permease (no H+)
   Co2+ [cytosol] ⇌ Co2+ [extracellular space]
   Genes: MPOP_RS21205 and MPOP_RS26330

32. arsenobetaine transport in via ABC system
   H2O [cytosol] + ATP [cytosol] + ARSENOBETAINE [extracellular space] → ADP [cytosol] + Phosphate [cytosol] + H+ [cytosol] + ARSENOBETAINE [cytosol]
   Genes: MPOP_RS19735

33. chlorideion transport out via diffusion
   Cl- [cytosol] ⇌ Cl- [extracellular space]
   Genes: MPOP_RS16685 and MPOP_RS14460

34. Transport of a-ketoglutarate, extracellular, EC 2.A.1.6.-
   2-Oxoglutarate [extracellular space] + H+ [extracellular space] ⇌ 2-Oxoglutarate [cytosol] + H+ [cytosol]
   Genes: MPOP_RS25840

35. oligopeptide-transporting ATPase, EC 3.6.3.23, 3.A.1.5.-
   H2O [cytosol] + ATP [cytosol] + Ala-Leu [extracellular space] → ADP [cytosol] + Phosphate [cytosol] + H+ [cytosol] + Ala-Leu [cytosol]
   Genes: (MPOP_RS12190 and MPOP_RS23670) or MPOP_RS10315 or (MPOP_RS23660 and MPOP_RS18915 and MPOP_RS19865)

36. nitrate-transporting ATPase, EC 3.6.3.26, 7.3.2.e
   H2O [cytosol] + ATP [cytosol] + Nitrate [extracellular space] → ADP [cytosol] + Phosphate [cytosol] + H+ [cytosol] + Nitrate [cytosol]
   Genes: MPOP_RS24235 and MPOP_RS05505 and MPOP_RS21080 and MPOP_RS18775 and MPOP_RS02050 and MPOP_RS06295

37. nitrate transport in via proton symport
   H+ [extracellular space] + Nitrate [extracellular space] ⇌ H+ [cytosol] + Nitrate [cytosol]
   Genes: MPOP_RS01890 and MPOP_RS22995 and MPOP_RS26695

38. cadminum transport out via antiport
   H+ [extracellular space] + K+ [extracellular space] + Cd2+ [cytosol] ⇌ H+ [cytosol] + K+ [cytosol] + Cd2+ [extracellular space]
   Genes: MPOP_RS07470 and MPOP_RS20165 and MPOP_RS20230

39. ethanolamine transport in/out via proton symport, EC 2.A.3.5.-
   H+ [extracellular space] + Aminoethanol [extracellular space] ⇌ H+ [cytosol] + Aminoethanol [cytosol]
   Genes: eat

40. cysteate transport via ABC system
   H2O [cytosol] + ATP [cytosol] + L-Cysteate [extracellular space] → ADP [cytosol] + Phosphate [cytosol] + H+ [cytosol] + L-Cysteate [cytosol]
   Genes: MPOP_RS21075 and MPOP_RS17915 and MPOP_RS17895 and MPOP_RS17910 and MPOP_RS24240 and MPOP_RS24220 and MPOP_RS17890 and MPOP_RS08805 and MPOP_RS17900 and MPOP_RS02025 and MPOP_RS02040 and MPOP_RS08795

41. oligopeptide-transporting ATPase, EC 3.6.3.23
   H2O [cytosol] + ATP [cytosol] + gly-asp-L [extracellular space] → ADP [cytosol] + Phosphate [cytosol] + H+ [cytosol] + gly-asp-L [cytosol]
   Genes: (MPOP_RS23670 and MPOP_RS12190) or MPOP_RS10315 or (MPOP_RS23660 and MPOP_RS18915 and MPOP_RS19865)

42. MOPS transport via ABC system
   H2O [cytosol] + ATP [cytosol] + MOPS [extracellular space] → ADP [cytosol] + Phosphate [cytosol] + H+ [cytosol] + MOPS [cytosol]
   Genes: MPOP_RS21075 and MPOP_RS17915 and MPOP_RS17895 and MPOP_RS17910 and MPOP_RS24240 and MPOP_RS24220 and MPOP_RS17890 and MPOP_RS08805 and MPOP_RS02025 and MPOP_RS17900 and MPOP_RS02040 and MPOP_RS08795

43. Hypoxanthine ion-coupled transport
   H+ [extracellular space] + HYXN [extracellular space] ⇌ H+ [cytosol] + HYXN [cytosol]
   Genes: MPOP_RS19615

44. Dipeptide transport via ABC system (gly-pro-L), EC 3.A.1.5.-
   H2O [cytosol] + ATP [cytosol] + gly-pro-L [extracellular space] → ADP [cytosol] + Phosphate [cytosol] + H+ [cytosol] + gly-pro-L [cytosol]
   Genes: (MPOP_RS23670 and MPOP_RS12190) or MPOP_RS10315 or (MPOP_RS23660 and MPOP_RS18915 and MPOP_RS19865)

45. sulfate transport in via proton symport, EC 2.A.53.-.-
   Sulfate [extracellular space] + H+ [extracellular space] ⇌ Sulfate [cytosol] + H+ [cytosol]
   Genes: MPOP_RS19465

46. cytochrome-c oxidase (H+/e- = 2), EC 1.9.3.1
   0.5 O2 [cytosol] + 6 H+ [cytosol] + 2 Cytochrome c2+ [cytosol] ⇌ H2O [cytosol] + 4 H+ [extracellular space] + 2 Cytochrome c3+ [cytosol]
   Genes: ctaD and coxB and MPOP_RS00130 and coxB and ctaD and MPOP_RS17180

47. D-ribose transport out via ABC system, EC 3.A.1.2.-
   H2O [cytosol] + ATP [cytosol] + D-Ribose [cytosol] → ADP [cytosol] + Phosphate [cytosol] + H+ [cytosol] + D-Ribose [extracellular space]
   Genes: MPOP_RS21480

48. Gly-Leu ABC transporters, EC 3.A.1.5.-
   H2O [cytosol] + ATP [cytosol] + Gly-Leu [extracellular space] → ADP [cytosol] + Phosphate [cytosol] + H+ [cytosol] + Gly-Leu [cytosol]
   Genes: (MPOP_RS12190 and MPOP_RS23670) or MPOP_RS10315 or (MPOP_RS23660 and MPOP_RS18915 and MPOP_RS19865)

49. O2 transport via diffusion
   O2 [extracellular space] ⇌ O2 [cytosol]

50. Vitamin ABC transport
   H2O [cytosol] + ATP [cytosol] + Vitamin B12 [extracellular space] → ADP [cytosol] + Phosphate [cytosol] + H+ [cytosol] + Vitamin B12 [cytosol]
   Genes: MPOP_RS18900 and MPOP_RS18895

51. Dipeptide transport via ABC system (gly-glu)
   H2O [cytosol] + ATP [cytosol] + gly-glu-L [extracellular space] → ADP [cytosol] + Phosphate [cytosol] + H+ [cytosol] + gly-glu-L [cytosol]
   Genes: (MPOP_RS12190 and MPOP_RS23670) or MPOP_RS10315 or (MPOP_RS23660 and MPOP_RS18915 and MPOP_RS19865)

52. oligopeptide-transporting ATPase, EC 3.6.3.23, 3.A.1.5.-
   H2O [cytosol] + ATP [cytosol] + Ala-Gln [extracellular space] → ADP [cytosol] + Phosphate [cytosol] + H+ [cytosol] + Ala-Gln [cytosol]
   Genes: (MPOP_RS23670 and MPOP_RS12190) or MPOP_RS10315 or (MPOP_RS23660 and MPOP_RS18915 and MPOP_RS19865)

53. Dipeptide transport via ABC system (met-ala), EC 3.A.1.5.-
   H2O [cytosol] + ATP [cytosol] + met-L-ala-L [extracellular space] → ADP [cytosol] + Phosphate [cytosol] + H+ [cytosol] + met-L-ala-L [cytosol]
   Genes: (MPOP_RS23670 and MPOP_RS12190) or MPOP_RS10315 or (MPOP_RS23660 and MPOP_RS18915 and MPOP_RS19865)

54. Dipeptide transport via ABC system (gly-asn), EC 3.A.1.5.-
   H2O [cytosol] + ATP [cytosol] + gly-asn-L [extracellular space] → ADP [cytosol] + Phosphate [cytosol] + H+ [cytosol] + gly-asn-L [cytosol]
   Genes: (MPOP_RS12190 and MPOP_RS23670) or MPOP_RS10315 or (MPOP_RS23660 and MPOP_RS18915 and MPOP_RS19865)

55. Octadecanoate transport via proton symport
   H+ [extracellular space] + ocdca [extracellular space] ⇌ H+ [cytosol] + ocdca [cytosol]
   Genes: MPOP_RS22195

56. oligopeptide-transporting ATPase, EC 3.6.3.23, 3.A.1.5.-
   H2O [cytosol] + ATP [cytosol] + Ala-His [extracellular space] → ADP [cytosol] + Phosphate [cytosol] + H+ [cytosol] + Ala-His [cytosol]
   Genes: (MPOP_RS12190 and MPOP_RS23670) or MPOP_RS10315 or (MPOP_RS23660 and MPOP_RS18915 and MPOP_RS19865)

57. Maltose permease MAL31, EC 2.A.56.-.-
   H+ [extracellular space] + L-Malate [extracellular space] ⇌ H+ [cytosol] + L-Malate [cytosol]
   Genes: MPOP_RS11380 and MPOP_RS16200

58. Myo-inositol transporter 1
   H+ [extracellular space] + L-Inositol [extracellular space] ⇌ H+ [cytosol] + L-Inositol [cytosol]
   Genes: MPOP_RS20845

59. CO2 transporter via diffusion
   CO2 [extracellular space] ⇌ CO2 [cytosol]

60. Copper transport via ABC system
   H2O [cytosol] + ATP [cytosol] + Cu2+ [extracellular space] → ADP [cytosol] + Phosphate [cytosol] + Cu2+ [cytosol] + H+ [cytosol]
   Genes: MPOP_RS12730 and MPOP_RS20375 and MPOP_RS14005 and MPOP_RS20445 and MPOP_RS20155 and MPOP_RS12655

61. Copper-transporting ATPase, EC 3.6.3.-, 3.6.3.4, 3.A.3.-.-
   H2O [cytosol] + ATP [cytosol] + Cu2+ [cytosol] → ADP [cytosol] + Phosphate [cytosol] + Cu2+ [extracellular space] + H+ [cytosol]
   Genes: MPOP_RS12730 and MPOP_RS20375 and MPOP_RS14005 and MPOP_RS20445 and MPOP_RS20155 and MPOP_RS12655

62. Mg2+-importing ATPase, EC 3.6.3.2, 7.2.2.m
   H2O [cytosol] + ATP [cytosol] + Mg [extracellular space] → ADP [cytosol] + Phosphate [cytosol] + H+ [cytosol] + Mg [cytosol]

63. magnesium transport in/out via permease (no H+), EC 1.A.35.-.-
   Mg [cytosol] ⇌ Mg [extracellular space]
   Genes: MPOP_RS21205 and MPOP_RS26330

Genes: MPOP_RS11380, MPOP_RS16200, MPOP_RS12730, MPOP_RS20375, MPOP_RS14005, MPOP_RS20445, MPOP_RS20155, MPOP_RS12655, MPOP_RS12190, MPOP_RS23670, MPOP_RS10315, MPOP_RS23660, MPOP_RS18915, MPOP_RS19865, MPOP_RS26350, ptsP, MPOP_RS21895, MPOP_RS25350, MPOP_RS10245, MPOP_RS21075, MPOP_RS17915, MPOP_RS17910, MPOP_RS17895, MPOP_RS24240, MPOP_RS24220, MPOP_RS17890, MPOP_RS08805, MPOP_RS17900, MPOP_RS02025, MPOP_RS02040, MPOP_RS08795, madM, madL, cyoA, cyoC, cyoD, cyoB, MPOP_RS25395, MPOP_RS09645, MPOP_RS06525, cydB, sdhC, petA, MPOP_RS12335, MPOP_RS06520, MPOP_RS06515, MPOP_RS22195, MPOP_RS19735, MPOP_RS05655, MPOP_RS18900, MPOP_RS18895, MPOP_RS21480, MPOP_RS03470, MPOP_RS21960, MPOP_RS07470, MPOP_RS20165, MPOP_RS20230, nhaA, MPOP_RS04405, MPOP_RS21205, MPOP_RS26330, MPOP_RS16685, MPOP_RS14460, MPOP_RS25840, MPOP_RS24235, MPOP_RS05505, MPOP_RS21080, MPOP_RS18775, MPOP_RS02050, MPOP_RS06295, eat, MPOP_RS01890, MPOP_RS22995, MPOP_RS26695, MPOP_RS19615, MPOP_RS19465, ctaD, coxB, MPOP_RS00130, MPOP_RS17180, MPOP_RS20845

Subsystem: Transport